A KEGG organism pathway
Organism: Flavobacterium psychrophilum FPG3 (Prokaryotes > Bacteria > Bacteroidota > Flavobacterium)
Genes are placed on KEGG's reference pathway by orthology. The organism may not use every step.
Only part of this genome's gene assignments is listed here.

Reactions:
  Chorismate => Anthranilate. Chorismate + L-Glutamine <=> Anthranilate + Pyruvate + L-Glutamate (R00986, EC 4.1.3.27). Catalysed by anthranilate synthase component I: FPG3_04995; anthranilate synthase component II: FPG3_04990.

The pathway described above: Phenazine biosynthesis - Flavobacterium psychrophilum FPG3
KEGG pathway fpo00405
Class: Metabolism > Biosynthesis of other secondary metabolites
